Propanoate metabolism in Bacteroides fragilis CL07T00C01
Subsystem of AGORA2 Bacteroides fragilis CL07T00C01, a genome-scale metabolic model of Bacteroides fragilis CL07T00C01, version 2.01. It holds 12 reactions and 33 genes.

- Acetoacetate + ATP + CoA => Acetoacetyl-CoA + AMP + Diphosphate in the cytosol. Acetoacetyl Coenzyme A:Acetate Coa-Transferase (EC 6.2.1.16), encoded by (HMPREF1055_RS07395 or HMPREF1055_RS04185 or HMPREF1055_RS16505 or HMPREF1055_RS14760 or WP_005784128.1 or WP_005786798.1 or WP_005798215.1 or HMPREF1055_RS09915 or HMPREF1055_RS18620 or WP_005794233.1) and unknown gene. Rhea 16120; KEGG R01357; MetaNetX MNXR95136.
- ATP + H+ + Isobutyrate, 2-Methylpropanoate <=> 2-Methylpropanoyl phosphate + ADP in the cytosol. ATP:branched-chain-fatty-acid 1-phosphotransferase, encoded by WP_005796450.1 or WP_005788816.1.
- (Z)-but-2-ene-1,2,3-tricarboxylate + H2O <=> (2S,3R)-3-hydroxybutane-1,2,3-tricarboxylate in the cytosol. 2-Methylisocitrate Dehydratase (EC 4.2.1.99), encoded by WP_005796590.1 or HMPREF1055_RS02445 or WP_005798701.1 or HMPREF1055_RS10185. MetaNetX MNXR3548.
- Succinyl-CoA <=> (R)-methylmalonyl-CoA(5-) in the cytosol. Methylmalonyl-CoA mutase (EC 5.4.99.2), encoded by HMPREF1055_RS04375 or WP_005790883.1. MetaNetX MNXR3604.
- (R)-methylmalonyl-CoA(5-) <=> (S)-methylmalonyl-CoA(5-) in the cytosol. methylmalonyl-CoA epimerase (EC 5.1.99.1), encoded by WP_005789532.1 or HMPREF1055_RS01600. MetaNetX MNXR83385.
- (S)-methylmalonyl-CoA(5-) + Pyruvate <=> Oxaloacetate + Propanoyl-CoA in the cytosol. S 2 Methyl 3 oxopropanoyl CoA pyruvate carboxyltransferase, encoded by HMPREF1055_RS18920 or WP_005787548.1. MetaNetX MNXR84576.
- Malonyl-CoA + Pyruvate <=> Acetyl-CoA + Oxaloacetate in the cytosol. Malonyl CoA pyruvate carboxytransferase, encoded by HMPREF1055_RS18920 or WP_005787548.1. MetaNetX MNXR14578.
- choloyl-CoA(4-) + Propanoyl-CoA <=> 3alpha,7alpha,12alpha-trihydroxy-24-oxo-5beta-cholestan-26-oyl-CoA(4-) + CoA in the cytosol. Propanoyl-CoA:acetyl-CoA C-acyltransferase, encoded by HMPREF1055_RS06655 or HMPREF1055_RS06095.
- phosphate + Propanoyl-CoA => CoA + Propanoyl phosphate in the cytosol. Phosphate acetyltransferase (EC 2.3.1.8), encoded by WP_005796541.1 or HMPREF1055_RS10375. MetaNetX MNXR4501.
- ADP + Propanoyl phosphate <=> ATP + Propionate in the cytosol. Propionate kinase (EC 2.7.2.1), encoded by HMPREF1055_RS10380 or WP_005784326.1. MetaNetX MNXR4375.
- CoA + 3-oxopropanoate + NADP+ <=> H+ + Malonyl-CoA + NADPH in the cytosol. 3-Oxopropanoate:NADP+ oxidoreductase (decarboxylating, CoA-acetylating), encoded by HMPREF1055_RS10215 or WP_005784257.1. MetaNetX MNXR8994.
- 2-Oxobutanoate + CoA => Formate + Propanoyl-CoA in the cytosol. 2-Oxobutanoate formate lyase (EC 2.3.1.54), encoded by HMPREF1055_RS14345 or WP_005797468.1 or HMPREF1055_RS07050. MetaNetX MNXR3938.